SRR9205838.asm1 (Gibbons-Lab/2021_microbiome_course_data): Valine, leucine and isoleucine degradation
Organism: an organism or community that the file does not name
9 reactions and 11 genes.
The model file names no subsystems; reactions are grouped by the subsystem or pathway that their identifiers have in BiGG, VMH, KEGG or MetaCyc, so a group may be only a fragment of its pathway.

- Trans-2-Methylbut-2-enoyl-CoA + H2O → (S)-3-Hydroxy-2-methylbutyryl-CoA in the cytosol. 2 Methylprop 2 enoyl CoA  2 Methylbut 2 enoyl CoA (EC 4.2.1.17), encoded by k141_113_136. Rhea 31119, 31120; KEGG R04204; MetaNetX MNXR97894.
- (S)-3-Hydroxy-2-methylbutyryl-CoA + Nicotinamide adenine dinucleotide ⇌ 2-Methyl-3-acetoacetyl-CoA + H+ + Nicotinamide adenine dinucleotide - reduced in the cytosol. 3 hydroxyacyl CoA dehydrogenase  2 Methylacetoacetyl CoA (EC 1.1.1.178, 1.1.1.35), encoded by k141_107_16 or k141_156_26. Rhea 13281, 13282; KEGG R04203; MetaNetX MNXR100550.
- 2-Methyl-3-acetoacetyl-CoA + Coenzyme A → Acetyl-CoA + Propanoyl-CoA in the cytosol. 2-Methylacetyl-CoA thiolase (EC 2.3.1.16, 2.3.1.9), no gene assigned. Rhea 30719, 30720; KEGG R00927; MetaNetX MNXR95195.
- 3-Methylbut-2-enoyl-CoA + ATP + Bicarbonate → 3-Methylglutaconyl-CoA + ADP + H+ + Phosphate in the cytosol. Methylcrotonoyl-CoA carboxylase (EC 6.4.1.4), encoded by (k141_134_88 and k141_134_90) or (k141_134_90 and k141_60_535). KEGG R04138; MetaNetX MNXR101411.
- 3-Methylglutaconyl-CoA + H2O ⇌ Hydroxymethylglutaryl CoA in the cytosol. Methylglutaconyl-CoA hydratase (EC 4.2.1.18), no gene assigned. MetaNetX MNXR101513.
- 4-Methyl-2-oxopentanoate + Coenzyme A + Nicotinamide adenine dinucleotide ⇌ CO2 + Isovaleryl-CoA + Nicotinamide adenine dinucleotide - reduced in the cytosol. 2-oxoisovalerate dehydrogenase (acylating; 4-methyl-2-oxopentaoate) (EC 1.2.1.25), encoded by (k141_105_68 and k141_105_69) or (k141_105_68 and k141_113_21) or (k141_105_68 and k141_7_50) or (k141_105_66 and k141_105_68 and k141_105_69) or (k141_105_68 and k141_105_69 and k141_113_21) or (k141_105_68 and k141_105_69 and k141_7_50). Rhea 25177, 25178; KEGG R01651; MetaNetX MNXR102172.
- 3-Methyl-2-oxobutanoate + Coenzyme A + Nicotinamide adenine dinucleotide → CO2 + Isobutyryl-CoA + Nicotinamide adenine dinucleotide - reduced in the cytosol. 2-oxoisovalerate dehydrogenase (acylating; 3-methyl-2-oxobutanoate) (EC 1.2.1.25), encoded by (k141_105_68 and k141_105_69) or (k141_105_68 and k141_113_21) or (k141_105_68 and k141_7_50) or (k141_105_66 and k141_105_68 and k141_105_69) or (k141_105_68 and k141_105_69 and k141_113_21) or (k141_105_68 and k141_105_69 and k141_7_50). Rhea 13997, 13998; KEGG R01210; MetaNetX MNXR102173.
- Flavin adenine dinucleotide oxidized + Isobutyryl-CoA ⇌ 2-Methylprop-2-enoyl-CoA + Flavin adenine dinucleotide reduced in the cytosol. R02661, no gene assigned.
- (S)-3-Methyl-2-oxopentanoate + Coenzyme A + Nicotinamide adenine dinucleotide → 2-Methylbutanoyl-CoA + CO2 + Nicotinamide adenine dinucleotide - reduced in the cytosol. 2-oxoisovalerate dehydrogenase (acylating; 3-methyl-2-oxopentanoate) (EC 1.2.1.25), encoded by (k141_105_68 and k141_105_69) or (k141_105_68 and k141_113_21) or (k141_105_68 and k141_7_50) or (k141_105_66 and k141_105_68 and k141_105_69) or (k141_105_68 and k141_105_69 and k141_113_21) or (k141_105_68 and k141_105_69 and k141_7_50). Rhea 30907, 30908; MetaNetX MNXR102174.

Genes: k141_113_136, k141_107_16, k141_156_26, k141_134_88, k141_134_90, k141_60_535, k141_105_68, k141_105_69, k141_113_21, k141_7_50, k141_105_66